Path2Models BMID000000140285: Amino sugar and nucleotide sugar metabolism
Organism: Salinibacter ruber (strain M8)
32 reactions and 38 genes.
The model assigns no subsystems; reactions are grouped by the KEGG pathway of their KEGG reaction, so a group may be only a fragment of its pathway. Arrows are two-way because the pipeline did not curate directions.

- UDP-D-glucose(2-) <=> UDP-alpha-D-galactose in the intracellular. UDP-glucose 4-epimerase (EC 5.1.3.2), encoded by SRM_00790 or SRM_01984 or MetaCyc_GCIK_748_MONOMER or MetaCyc_GCIK_2410_MONOMER or MetaCyc_GCIK_2411_MONOMER or MetaCyc_GCIK_2412_MONOMER or MetaCyc_GCIK_2605_MONOMER. KEGG R00291.
- alpha-D-galactose 1-phosphate(2-) + UDP-D-glucose(2-) <=> alpha-D-glucose 1-phosphate(2-) + UDP-alpha-D-galactose in the intracellular. UDP-glucose:alpha-D-galactose-1-phosphate uridylyltransferase (EC 2.7.7.12), encoded by SRM_01476 or MetaCyc_GCIK_2413_MONOMER. KEGG R00955.
- H(+) + ATP + alpha-D-glucose 1-phosphate(2-) <=> diphosphate(3-) + ADP-D-glucose in the intracellular. ATP:alpha-D-glucose-1-phosphate adenylyltransferase (EC 2.7.7.27), encoded by SRM_02142 or MetaCyc_GCIK_2435_MONOMER. KEGG R00948.
- H(+) + GTP + alpha-D-mannose 1-phosphate(2-) <=> diphosphate(3-) + GDP-alpha-D-mannose in the intracellular. GTP:alpha-D-mannose-1-phosphate guanylyltransferase (EC 2.7.7.13), encoded by SRM_00658. KEGG R00885.
- H(+) + GDP-alpha-D-mannose + phosphate <=> H(+) + GDP(2-) + alpha-D-mannose 1-phosphate(2-) in the intracellular. GDP:D-mannose-1-phosphate guanylyltransferase (EC 2.7.7.22), encoded by SRM_00658 or MetaCyc_GCIK_2627_MONOMER. KEGG R00883.
- alpha-D-mannose 1-phosphate(2-) <=> D-mannopyranose 6-phosphate(2-) in the intracellular. D-mannose 6-phosphate 1,6-phosphomutase (EC 5.4.2.8), encoded by SRM_02587 or MetaCyc_GCIK_2626_MONOMER. KEGG R01818.
- beta-D-fructofuranose 6-phosphate(2-) <=> D-mannopyranose 6-phosphate(2-) in the intracellular. D-mannose-6-phosphate aldose-ketose-isomerase (EC 5.3.1.8), encoded by MetaCyc_GCIK_2625_MONOMER. KEGG R00772, R01819.
- H2O + GDP-4-dehydro-6-deoxy-alpha-D-mannose(2-) <=> GDP-alpha-D-mannose in the intracellular. GDP-mannose 4,6-hydro-lyase (GDP-4-dehydro-6-deoxy-D-mannose-forming) (EC 4.2.1.47), no gene assigned. KEGG R00888.
- H(+) + diphosphate(3-) + UDP-alpha-D-galactose <=> H(+) + UTP (3-) + alpha-D-galactose 1-phosphate(2-) in the intracellular. UTP:alpha-D-galactose-1-phosphate uridylyltransferase (EC 2.7.7.10), encoded by SRM_01476. KEGG R00502.
- H(+) + diphosphate(3-) + UDP-N-acetyl-alpha-D-glucosamine(2-) <=> H(+) + UTP (3-) + N-acetyl-alpha-D-glucosamine 1-phosphate(2-) in the intracellular. UTP:N-acetyl-alpha-D-glucosamine-1-phosphate uridylyltransferase (EC 2.7.7.23), no gene assigned. KEGG R00416.
- H(+) + CoA + N-acetyl-alpha-D-glucosamine 1-phosphate(2-) <=> acetyl-CoA(4-) + alpha-D-glucosamine 1-phosphate(1-) in the intracellular. Acetyl-CoA:D-glucosamine-1-phosphate N-acetyltransferase (EC 2.3.1.157), no gene assigned. KEGG R05332.
- alpha-D-glucosamine 1-phosphate(1-) <=> 2-ammonio-2-deoxy-D-glucopyranose 6-phosphate(1-) in the intracellular. D-Glucosamine 1-phosphate 1,6-phosphomutase (EC 5.4.2.10, 5.4.2.2), no gene assigned. KEGG R02060.
- L-glutamine zwitterion + beta-D-fructofuranose 6-phosphate(2-) <=> 2-ammonio-2-deoxy-D-glucopyranose 6-phosphate(1-) + L-glutamate in the intracellular. L-glutamine:D-fructose-6-phosphate isomerase (deaminating) (EC 2.6.1.16), encoded by SRM_01558 or SRM_02747 or SRM_02790 or MetaCyc_GCIK_2438_MONOMER or MetaCyc_GCIK_2439_MONOMER. KEGG R00768.
- H2O + 2-ammonio-2-deoxy-D-glucopyranose 6-phosphate(1-) <=> NH4(+) + beta-D-fructofuranose 6-phosphate(2-) in the intracellular. D-glucosamine-6-phosphate aminohydrolase (ketol isomerizing) (EC 3.5.99.6), encoded by SRM_02747 or SRM_02790 or SRM_01558 or MetaCyc_GCIK_2731_MONOMER or MetaCyc_GCIK_2732_MONOMER. KEGG R00765.
- beta-D-fructofuranose 6-phosphate(2-) <=> alpha-D-glucose 6-phosphate(2-) in the intracellular. alpha-D-Glucose 6-phosphate ketol-isomerase (EC 5.3.1.9), encoded by SRM_00085. KEGG R02740.
- H(+) + alpha-D-glucose 6-phosphate(2-) + ADP <=> ATP + alpha-D-glucose in the intracellular. ATP:alpha-D-glucose 6-phosphotransferase (EC 2.7.1.1, 2.7.1.2), encoded by SRM_00963. KEGG R01786.
- an oligophosphate + alpha-D-glucose <=> an oligophosphate + alpha-D-glucose 6-phosphate(2-) in the intracellular. Polyphosphate:D-glucose 6-phosphotransferase (EC 2.7.1.63), encoded by SRM_00963. KEGG R02189.
- alpha-D-glucose 6-phosphate(2-) <=> alpha-D-glucose 1-phosphate(2-) in the intracellular. alpha-D-Glucose 1-phosphate 1,6-phosphomutase (EC 5.4.2.10, 5.4.2.2, 5.4.2.5, 5.4.2.6, 5.4.2.8), no gene assigned. KEGG R00959.
- H2O + N-acetyl-D-glucosamine 6-phosphate <=> acetate + 2-ammonio-2-deoxy-D-glucopyranose 6-phosphate(1-) in the intracellular. N-Acetyl-D-glucosamine-6-phosphate amidohydrolase (EC 3.5.1.25), encoded by MetaCyc_GCIK_2733_MONOMER. KEGG R02059.
- UDP-N-acetyl-alpha-D-glucosamine(2-) + phosphoenolpyruvate <=> UDP-N-acetyl-3-O-(1-carboxylatovinyl)-alpha-D-glucosamine + phosphate in the intracellular. Phosphoenolpyruvate:UDP-N-acetyl-D-glucosamine 1-carboxyvinyl-transferase (EC 2.5.1.7), encoded by SRM_02067 or MetaCyc_GCIK_2710_MONOMER. KEGG R00660.
- H(+) + NADH(2-) + UDP-N-acetyl-3-O-(1-carboxylatovinyl)-alpha-D-glucosamine <=> UDP-N-acetyl-alpha-D-muramate + NAD(+) in the intracellular. UDP-N-acetylmuramate:NADP+ oxidoreductase (EC 1.1.1.158), encoded by SRM_02408. KEGG R03191.
- H2O + UDP-D-glucose(2-) + 2 NAD(+) <=> 3 H(+) + 2 NADH(2-) + UDP-alpha-D-glucuronate(3-) in the intracellular. UDP-glucose:NAD+ 6-oxidoreductase (EC 1.1.1.22), encoded by SRM_02917 or MetaCyc_GCIK_3219_MONOMER or MetaCyc_GCIK_3234_MONOMER or MetaCyc_GCIK_3235_MONOMER. KEGG R00286.
- UDP-alpha-D-glucuronate(3-) <=> UDP-L-iduronate(3-) in the intracellular. UDP-glucuronate 5'-epimerase (EC 5.1.3.12), encoded by MetaCyc_GCIK_2605_MONOMER. KEGG R01387.
- H(+) + UDP-alpha-D-glucuronate(3-) <=> CO(2) + UDP-alpha-D-xylose in the intracellular. UDP-D-glucuronate carboxy-lyase (UDP-D-xylose-forming) (EC 4.1.1.35), no gene assigned. KEGG R01384.
- H(+) + UDP-N-acetyl-3-O-(1-carboxylatovinyl)-alpha-D-glucosamine + NADPH <=> NADP(+) + UDP-N-acetyl-alpha-D-muramate in the intracellular. UDP-N-acetylmuramate:NADP+ oxidoreductase (EC 1.1.1.158), encoded by SRM_02408 or MetaCyc_GCIK_2711_MONOMER. KEGG R03192.
- (R)-lactate + N-acetyl-D-glucosamine 6-phosphate <=> N-acetyl-beta-muramate 6-phosphate + H2O in the intracellular. N-acetylmuramate 6-phosphate hydro-lyase (N-acetyl-D-glucosamine 6-phosphate forming) (EC 4.2.1.126), encoded by SRM_00065. KEGG R08555.
- N,N'-diacetylchitobiose + H2O <=> 2 N-acetyl-D-glucosamine in the intracellular. chitobiose N-acetylglucosaminohydrolase (EC 3.2.1.52), encoded by SRM_00445. KEGG R00022, R06141.
- H2O + chitin <=> N-acetyl-D-glucosamine + chitin in the intracellular. D-Mannitol:NAD+ 2-oxidoreductase (EC 3.2.1.14), encoded by SRM_03029. KEGG R01206, R06081.
- H2O + chitin <=> N-acetyl-D-glucosaminide + chitin in the intracellular. [1,4-(N-Acetyl-beta-D-glucosaminyl)]n glycanohydrolase (EC 3.2.1.14), encoded by SRM_03029. KEGG R02334, R06082.
- N-acetyl-D-mannosamine-6-phosphate + H2O + phosphoenolpyruvate <=> N-acetylneuraminate-9-phosphate + phosphate in the intracellular. phosphoenolpyruvate:N-acetyl-D-mannosamine-6-phosphate C-(1-carboxyvinyl)transferase (phosphate-hydrolysing, 2-carboxy-2-oxoethyl-forming) (EC 2.5.1.56, 2.5.1.57), encoded by SRM_00699. KEGG R04435.
- H2O + UDP-N-acetyl-alpha-D-glucosamine(2-) <=> H(+) + UDP + N-acetyl-alpha-D-mannosamine in the intracellular. UDP-N-acetyl-D-glucosamine 2-epimerase (EC 3.2.1.-, 3.2.1.183, 5.1.3.14), no gene assigned. KEGG R00414.
- H2O + N-acetyl-alpha-D-mannosamine + phosphoenolpyruvate <=> N-acetylneuraminate + phosphate in the intracellular. phosphoenolpyruvate:N-acetyl-D-mannosamine C-(1-carboxyvinyl)transferase (phosphate-hydrolysing, 2-carboxy-2-oxoethyl-forming) (EC 2.5.1.56, 4.1.3.19), encoded by SRM_00699. KEGG R01804.

Genes: SRM_00085, SRM_00963, SRM_02917, MetaCyc_GCIK_3219_MONOMER, MetaCyc_GCIK_3234_MONOMER, MetaCyc_GCIK_3235_MONOMER, SRM_02587, MetaCyc_GCIK_2626_MONOMER, SRM_00658, SRM_00790, SRM_01984, MetaCyc_GCIK_748_MONOMER, MetaCyc_GCIK_2410_MONOMER, MetaCyc_GCIK_2411_MONOMER, MetaCyc_GCIK_2412_MONOMER, MetaCyc_GCIK_2605_MONOMER, SRM_01476, MetaCyc_GCIK_2413_MONOMER, SRM_01558, SRM_02747, SRM_02790, MetaCyc_GCIK_2438_MONOMER, MetaCyc_GCIK_2439_MONOMER, SRM_02142, MetaCyc_GCIK_2435_MONOMER, MetaCyc_GCIK_2731_MONOMER, MetaCyc_GCIK_2732_MONOMER, SRM_02067, MetaCyc_GCIK_2710_MONOMER, SRM_02408, MetaCyc_GCIK_2711_MONOMER, SRM_00699, SRM_00065, SRM_00445, SRM_03029, MetaCyc_GCIK_2627_MONOMER, MetaCyc_GCIK_2733_MONOMER, MetaCyc_GCIK_2625_MONOMER